Path2Models BMID000000140754: Streptomycin biosynthesis
Organism: Leuconostoc citreum (strain KM20)
7 reactions and 15 genes.
The model assigns no subsystems; reactions are grouped by the KEGG pathway of their KEGG reaction, so a group may be only a fragment of its pathway. Arrows are two-way because the pipeline did not curate directions.

1. ATP:D-glucose 6-phosphotransferase, EC 2.7.1.1, 2.7.1.2
   H(+) + beta-D-glucose 6-phosphate(2-) + ADP <=> ATP + D-glucopyranose  (intracellular)
   Genes: LCK_01144
   KEGG R00299

2. 1D-myo-Inositol 3-phosphate phosphohydrolase, EC 3.1.3.25
   H2O + 1D-myo-inositol 3-phosphate(2-) <=> myo-inositol + phosphate  (intracellular)
   Genes: LCK_01087
   KEGG R01187

3. dTDP-6-deoxy-L-talose:NADP+ 4-oxidoreductase, EC 1.1.1.133, 1.1.1.134
   H(+) + dTDP-4-dehydro-6-deoxy-L-mannose(2-) + NADPH <=> NADP(+) + dTDP-6-deoxy-beta-L-mannose  (intracellular)
   Genes: LCK_01192 or MetaCyc_GHNF_1215_MONOMER
   KEGG R02776, R02777

4. dTDP-4-dehydro-6-deoxy-D-glucose 3,5-epimerase, EC 5.1.3.13
   dTDP-4-dehydro-6-deoxy-L-mannose(2-) <=> dTDP-4-dehydro-6-deoxy-alpha-D-glucose  (intracellular)
   Genes: LCK_01194 or MetaCyc_GHNF_1217_MONOMER
   KEGG R06514

5. dTDPglucose 4,6-hydro-lyase, EC 4.2.1.46
   H2O + dTDP-4-dehydro-6-deoxy-alpha-D-glucose <=> dTDP-alpha-D-glucose  (intracellular)
   Genes: LCK_01193 or MetaCyc_GHNF_306_MONOMER or MetaCyc_GHNF_1216_MONOMER
   KEGG R06513

6. dTTP:alpha-D-glucose-1-phosphate thymidylyltransferase, EC 2.7.7.24, 2.7.7.33
   H(+) + diphosphate(3-) + dTDP-alpha-D-glucose <=> H(+) + dTTP(3-) + alpha-D-glucose 1-phosphate(2-)  (intracellular)
   Genes: LCK_00919 or LCK_01195 or MetaCyc_GHNF_1087_MONOMER or MetaCyc_GHNF_939_MONOMER or MetaCyc_GHNF_1218_MONOMER
   KEGG R02328

7. alpha-D-Glucose 1-phosphate 1,6-phosphomutase, EC 5.4.2.2, 5.4.2.5
   beta-D-glucose 6-phosphate(2-) <=> alpha-D-glucose 1-phosphate(2-)  (intracellular)
   Genes: LCK_01246
   KEGG R08639